A KEGG organism pathway
Organism: Cutibacterium acnes KCOM 1861 (= ChDC B594) (Prokaryotes > Bacteria > Actinomycetota > Cutibacterium)
Projected from a reference pathway through KEGG orthologs, so not all of it need apply to this organism.

Reaction sequence 1 (genes listed for only part of it)
1. Chorismate <=> Isochorismate (R01717, EC 5.4.4.2). Catalysed by menaquinone-specific isochorismate synthase: RN83_04885, RN83_09980.
2. Isochorismate => 2-Succinyl-5-enolpyruvyl-6-hydroxy-3-cyclohexene-1-carboxylate. Isochorismate + 2-Oxoglutarate <=> 2-Succinyl-5-enolpyruvyl-6-hydroxy-3-cyclohexene-1-carboxylate + CO2 (R08165, EC 2.2.1.9). Catalysed by 2-succinyl-5-enolpyruvyl-6-hydroxy-3-cyclohexene-1-carboxylate synthase: RN83_04880.
3. 2-Succinyl-5-enolpyruvyl-6-hydroxy-3-cyclohexene-1-carboxylate => (1R,6R)-6-Hydroxy-2-succinylcyclohexa-2,4-diene-1-carboxylate. Reaction R08166. No gene is listed for this step.
4. (1R,6R)-6-Hydroxy-2-succinylcyclohexa-2,4-diene-1-carboxylate => 2-Succinylbenzoate. 2-Succinylbenzoate + H2O <=> (1R,6R)-6-Hydroxy-2-succinylcyclohexa-2,4-diene-1-carboxylate (R04031, EC 4.2.1.113). Catalysed by o-succinylbenzoate synthase: RN83_04875.
5. 2-Succinylbenzoate => 2-Succinylbenzoyl-CoA. ATP + 2-Succinylbenzoate + CoA <=> AMP + Diphosphate + 2-Succinylbenzoyl-CoA (R04030, EC 6.2.1.26). Catalysed by o-succinylbenzoate---CoA ligase: RN83_04890.
6. 2-Succinylbenzoyl-CoA <=> 1,4-Dihydroxy-2-naphthoyl-CoA. 2-Succinylbenzoyl-CoA <=> 1,4-Dihydroxy-2-naphthoyl-CoA + H2O (R07263, EC 4.1.3.36). Catalysed by naphthoate synthase: RN83_04895.
7. 1,4-Dihydroxy-2-naphthoyl-CoA => 1,4-Dihydroxy-2-naphthoate. Reaction R07262. No gene is listed for this step.
8. 1,4-Dihydroxy-2-naphthoate + all-trans-Polyprenyl diphosphate => Demethylmenaquinol. all-trans-Polyprenyl diphosphate + 1,4-Dihydroxy-2-naphthoate <=> Demethylmenaquinol + Diphosphate + CO2 (R10757, EC 2.5.1.74). Catalysed by 1,4-dihydroxy-2-naphthoate polyprenyltransferase: RN83_10020.
9. Demethylmenaquinol => Menaquinol. Demethylmenaquinol + S-Adenosyl-L-methionine <=> Menaquinol + S-Adenosyl-L-homocysteine (R09736, EC 2.1.1.163). Catalysed by demethylmenaquinone methyltransferase / 2-methoxy-6-polyprenyl-1,4-benzoquinol methylase: RN83_09995.

Further reactions
2-Methoxy-6-all-trans-polyprenyl-1,4-benzoquinol => 5-Methoxy-2-methyl-3-(all-trans-polyprenyl)benzene-1,4-diol. S-Adenosyl-L-methionine + 2-Methoxy-6-all-trans-polyprenyl-1,4-benzoquinol <=> S-Adenosyl-L-homocysteine + 5-Methoxy-2-methyl-3-(all-trans-polyprenyl)benzene-1,4-diol (R09737, EC 2.1.1.201). Catalysed by demethylmenaquinone methyltransferase / 2-methoxy-6-polyprenyl-1,4-benzoquinol methylase: RN83_09995.
2-Polyprenyl-6-methoxy-1,4-benzoquinone + S-Adenosyl-L-methionine <=> 2-Polyprenyl-3-methyl-6-methoxy-1,4-benzoquinone + S-Adenosyl-L-homocysteine (R08774). Catalysed by demethylmenaquinone methyltransferase / 2-methoxy-6-polyprenyl-1,4-benzoquinol methylase: RN83_09995.

Name of this pathway: Ubiquinone and other terpenoid-quinone biosynthesis - Cutibacterium acnes KCOM 1861 (= ChDC B594)
KEGG pathway cacn00130
Class: Metabolism > Metabolism of cofactors and vitamins

Ubiquinone (UQ), also called coenzyme Q, and plastoquinone (PQ) are electron carriers in oxidative phosphorylation and photosynthesis, respectively. The quinoid nucleus of ubiquinone is derived from the shikimate pathway; 4-hydroxybenzoate is directly formed from chorismate in bacteria, while it can be formed from either chorismate or tyrosine in yeast. The following biosynthesis of terpenoid moiety involves reactions of prenylation, decarboxylation, and three hydroxylations alternating with three methylations. The order of these reactions are somewhat different between bacteria and yeast. Phylloquinone (vitamin K1), menaquinone (vitamin K2), and tocopherol (vitamin E) are fat-soluble vitamins. Phylloquinone is a compound present in all photosynthetic plants serving as a cofactor for photosystem I-mediated electron transport. Menaquinone is an obligatory component of the electron-transfer pathway in bacteria.
